AGORA 1.03 Listeria monocytogenes serotype 7 SLCC 2482: Valine, leucine, and isoleucine metabolism
Organism: Listeria monocytogenes serotype 7 SLCC 2482
34 reactions and 18 genes.

1. (S)-2-methylbutanoyl-CoA:enzyme N6-(dihydrolipoyl)lysine S-(2-methylbutanoyl)transferase (2MEBCOADH)
   2-methylbutanoyl-CoA(4-) + dihydrolipoamide <-> S-(2-Methylbutanoyl)-dihydrolipoamide + CoA  (cytosol)
   Genes: 863767.5.peg.1431

2. 3-methylbutanoyl-CoA:enzyme N6-(dihydrolipoyl)lysine (3MEBCOADH)
   dihydrolipoamide + Isovaleryl-CoA <-> S-(2-Methylbutanoyl)-dihydrolipoamide + CoA  (cytosol)
   Genes: 863767.5.peg.1431

3. LPAMMBT2
   2-Methyl-1-hydroxybutyl-TPP + lipoamide <-> S-(2-Methylbutanoyl)-dihydrolipoamide + Thiamine diphosphate  (cytosol)
   Genes: 863767.5.peg.1429 and 863767.5.peg.1430

4. Branched-chain alpha-keto acid dehydrogenase, E1 component, beta subunit (EC 1.2.4.4) (3MOBDC2)
   3-methyl-2-oxobutanoate + H+ + Thiamine diphosphate -> 2-Methyl-1-hydroxypropyl-TPP + CO2  (cytosol)
   Genes: 863767.5.peg.1429 and 863767.5.peg.1430

5. LPAMMPT
   2-Methyl-1-hydroxypropyl-TPP + lipoamide <-> S-(2-Methylpropanoyl)-dihydrolipoamide + Thiamine diphosphate  (cytosol)
   Genes: 863767.5.peg.1429 and 863767.5.peg.1430

6. 2-methylpropanoyl-coa[c]:enzyme N6-(dihydrolipoyl)lysine (DHLCOALT)
   dihydrolipoamide + isobutyryl-CoA(4-) <-> S-(2-Methylpropanoyl)-dihydrolipoamide + CoA  (cytosol)
   Genes: 863767.5.peg.1431

7. 3 methyl 2 oxopentanoate decarboxylase (3MOPDC2)
   3-methyl-2-oxopentanoate + H+ + Thiamine diphosphate -> 2-Methyl-1-hydroxybutyl-TPP + CO2  (cytosol)
   Genes: 863767.5.peg.1429 and 863767.5.peg.1430

8. 4-methyl-2-oxopentanoate decarboxylase (4MOPDC2)
   4-methyl-2-oxopentanoate + H+ + Thiamine diphosphate -> 3-Methyl-1-hydroxybutyl-TPP + CO2  (cytosol)
   Genes: 863767.5.peg.1429 and 863767.5.peg.1430

9. LPAMMBT
   3-Methyl-1-hydroxybutyl-TPP + lipoamide <-> S-(3-Methylbutanoyl)-dihydrolipoamide + Thiamine diphosphate  (cytosol)
   Genes: 863767.5.peg.1429 and 863767.5.peg.1430

10. (S)-2-Aceto-2-hydroxybutanoate pyruvate-lyase (carboxylating) (ACHBPL)
   2-Oxobutanoate + Hydroxy ethyl Thiamin diphosphate <-> (S)-2-Aceto-2-hydroxybutanoate + Thiamine diphosphate  (cytosol)
   Genes: 863767.5.peg.2044 and 863767.5.peg.2045

11. (S)-2-Aceto-2-hydroxybutanoate isomerase (2AHBUTI)
   (S)-2-Aceto-2-hydroxybutanoate <-> (R)-3-Hydroxy-3-methyl-2-oxopentanoate  (cytosol)
   Genes: 863767.5.peg.2046

12. (R)-2,3-Dihydroxy-3-methylpentanoate:NADP+ oxidoreductase (23DHMPO)
   (R)-2,3-Dihydroxy-3-methylpentanoate + NADP+ <-> (R)-3-Hydroxy-3-methyl-2-oxopentanoate + H+ + NADPH  (cytosol)
   Genes: 863767.5.peg.2046

13. ketol-acid reductoisomerase (2-Acetolactate) (KARA2), EC 1.1.1.86
   (S)-2-Aceto-2-hydroxybutanoate + H+ + NADPH <-> (R)-2,3-Dihydroxy-3-methylpentanoate + NADP+  (cytosol)
   Genes: 863767.5.peg.2046

14. Dihydroxy-acid dehydratase (2,3-dihydroxy-3-methylpentanoate) (DHAD2), EC 4.2.1.9
   (R)-2,3-Dihydroxy-3-methylpentanoate -> 3-methyl-2-oxopentanoate + H2O  (cytosol)
   Genes: 863767.5.peg.2043

15. Isoleucine Transaminase (ILETA), EC 2.6.1.42
   2-Oxoglutarate + L-isoleucine <-> 3-methyl-2-oxopentanoate + L-glutamate(1-)  (cytosol)
   Genes: 863767.5.peg.1032

16. Leucine Transaminase (LEUTA), EC 2.6.1.42, 2.6.1.6, 2.6.1.67
   2-Oxoglutarate + L-leucine <-> 4-methyl-2-oxopentanoate + L-glutamate(1-)  (cytosol)
   Genes: 1639.166.peg.1087

17. Valine Transaminase (VALTA), EC 2.6.1.42, 2.6.1.6
   2-Oxoglutarate + L-valine <-> 3-methyl-2-oxobutanoate + L-glutamate(1-)  (cytosol)
   Genes: 863767.5.peg.1032

18. 3-methyl-2-oxobutanoate synthase (3MOBS)
   3-Carboxy-3-hydroxy-4-methylpentanoate + CoA + H+ <-> 3-methyl-2-oxobutanoate + Acetyl-CoA + H2O  (cytosol)
   Genes: 863767.5.peg.2047

19. pyruvatethiamin diphosphate acetaldehydetransferase (ACLS_a)
   H+ + pyruvate + Thiamine diphosphate -> CO2 + Hydroxy ethyl Thiamin diphosphate  (cytosol)
   Genes: 863767.5.peg.2044 and 863767.5.peg.2045

20. 2-Acetolactate pyruvate-lyase (carboxylating) (ACLS_b), EC 2.2.1.6
   (S)-2-Acetolactate + Thiamine diphosphate <-> Hydroxy ethyl Thiamin diphosphate + pyruvate  (cytosol)
   Genes: 863767.5.peg.2044 and 863767.5.peg.2045

21. Lipoamide synthase (LPAMS)
   S-Acetyldihydrolipoamide + Thiamine diphosphate -> Hydroxy ethyl Thiamin diphosphate + lipoamide  (cytosol)
   Genes: 863767.5.peg.1107 and 863767.5.peg.1106

22. dihydroxy-acid dehydratase (2,3-dihydroxy-3-methylbutanoate) (DHAD1), EC 4.2.1.9
   (R)-2,3-Dihydroxy-3-methylbutanoate -> 3-methyl-2-oxobutanoate + H2O  (cytosol)
   Genes: 863767.5.peg.2043

23. 3-isopropylmalate dehydrogenase (EC 1.1.1.85) (IPMDr)
   3-Carboxy-2-hydroxy-4-methylpentanoate + NAD+ <-> 3-Carboxy-4-methyl-2-oxopentanoate + H+ + NADH  (cytosol)
   Genes: 863767.5.peg.2048

24. 3-isopropylmalate dehydratase (IPPMIa), EC 4.2.1.33
   3-Carboxy-2-hydroxy-4-methylpentanoate <-> 2-Isopropylmaleate + H2O  (cytosol)
   Genes: 863767.5.peg.2049 and 863767.5.peg.2050

25. 2-isopropylmalate hydratase (IPPMIb), EC 4.2.1.33
   2-Isopropylmaleate + H2O <-> 3-Carboxy-3-hydroxy-4-methylpentanoate  (cytosol)
   Genes: 863767.5.peg.2049 and 863767.5.peg.2050

26. ketol-acid reductoisomerase (2,3-dihydroxy-3-methylbutanoate) (KARA1), EC 1.1.1.383, 1.1.1.86
   (R)-2,3-Dihydroxy-3-methylbutanoate + NADP+ <-> (S)-2-Acetolactate + H+ + NADPH  (cytosol)
   Genes: 863767.5.peg.2046

27. (S)-2-Acetolactate isomerase (ALACI)
   (S)-2-Acetolactate <-> 2-Oxo-3-hydroxyisovalerate  (cytosol)
   Genes: 863767.5.peg.2046

28. ketol-acid reductoisomerase (2,3-dihydroxy-3-methylbutanoate) (KARA3)
   (R)-2,3-Dihydroxy-3-methylbutanoate + NADP+ <-> 2-Oxo-3-hydroxyisovalerate + H+ + NADPH  (cytosol)
   Genes: 863767.5.peg.2046

29. Leucine oxidation by gut bacteria (LEUO)
   2 H2O + 3 L-leucine -> CO2 + 2 Isocaproate + Isovalerate, 3-Methylbutanoate + 3 Ammonium  (cytosol)

30. 2-Methylacetyl-CoA thiolase (MACCOAT), EC 2.3.1.16, 2.3.1.9
   2-methylacetoacetyl-CoA(4-) + CoA -> Acetyl-CoA + Propanoyl-CoA  (cytosol)
   Genes: 863767.5.peg.1472

31. methylmalonate-semialdehyde dehydrogenase (MMSAD1), EC 1.2.1.27
   2-methyl-3-oxopropanoate + CoA + NAD+ -> CO2 + NADH + Propanoyl-CoA  (cytosol)
   Genes: 863767.5.peg.383

32. methylmalonate-semialdehyde dehydrogenase (propanol) (MMSAD2), EC 1.2.1.87
   CoA + NAD+ + Propanal -> H+ + NADH + Propanoyl-CoA  (cytosol)
   Genes: 863767.5.peg.1212

33. methylmalonate-semialdehyde dehydrogenase (malonic semialdehyde) (MMSAD3), EC 1.2.1, 1.2.1.18, 1.2.1.27
   CoA + 3-oxopropanoate + NAD+ -> Acetyl-CoA + CO2 + NADH  (cytosol)
   Genes: 863767.5.peg.383

34. Valine oxidation by gut bacteria (VALO)
   4 H2O + 5 L-valine -> CO2 + H+ + 6 Isobutyrate, 2-Methylpropanoate + 5 Ammonium  (cytosol)

Genes: 863767.5.peg.2046, 863767.5.peg.1431, 863767.5.peg.1429, 863767.5.peg.1430, 863767.5.peg.2047, 863767.5.peg.2044, 863767.5.peg.2045, 863767.5.peg.2043, 863767.5.peg.1032, 863767.5.peg.2048, 863767.5.peg.2049, 863767.5.peg.2050, 1639.166.peg.1087, 863767.5.peg.1107, 863767.5.peg.1106, 863767.5.peg.1472, 863767.5.peg.383, 863767.5.peg.1212